Ethylbenzene degradation in Paenibacillus mucilaginosus (strain KNP414)
Subsystem of Path2Models BMID000000141518, a genome-scale metabolic model of Paenibacillus mucilaginosus (strain KNP414). It holds 1 reaction and 1 gene.
The model assigns no subsystems; reactions are grouped by the KEGG pathway of their KEGG reaction, so a group may be only a fragment of its pathway. Arrows are two-way because the pipeline did not curate directions.

1. R05440, EC 1.14.12.-
   H(+) + NADH(2-) + ethylbenzene + dioxygen ⇌ cis-1,2-dihydro-3-ethylcatechol + NAD(+)  (intracellular)
   Genes: KNP414_04439